blankName (saracardoso/Metabolic_Models): C5-branched dibasic acid metabolism
Organism: Homo sapiens
8 reactions and 3 genes.

1. MAR08664, EC 4.2.1.56
   (3S)-citramalyl-CoA → H2O + itaconyl-CoA  (mitochondria)
   KEGG R02491; MetaNetX MNXR96733 Closed in the default model.

2. MAR08662, EC 6.2.1.5
   CoA + GTP + itaconate ⇌ GDP + itaconyl-CoA + Pi  (mitochondria)
   Genes: (SUCLG1 and SUCLG2) or (SUCLA2 and SUCLG1)
   KEGG R02405; MetaNetX MNXR100883

3. MAR08663, EC 6.2.1.5
   ADP + itaconyl-CoA + Pi ⇌ ATP + CoA + itaconate  (mitochondria)
   Genes: (SUCLG1 and SUCLG2) or (SUCLA2 and SUCLG1)
   KEGG R02404; MetaNetX MNXR100884

4. MAR08665, EC 4.2.1.56
   (3S)-citramalyl-CoA → H2O + mesaconyl-CoA  (mitochondria)
   MetaNetX MNXR101512 Closed in the default model.

5. MAR08667, EC 6.2.1.5
   ADP + mesaconyl-CoA + Pi ⇌ ATP + CoA + mesaconate  (mitochondria)
   Genes: (SUCLG1 and SUCLG2) or (SUCLA2 and SUCLG1)
   MetaNetX MNXR101452

6. MAR08668, EC 6.2.1.5
   CoA + GTP + mesaconate ⇌ GDP + mesaconyl-CoA + Pi  (mitochondria)
   Genes: (SUCLG1 and SUCLG2) or (SUCLA2 and SUCLG1)
   MetaNetX MNXR101453

7. MAR08669
   H2O + mesaconyl-CoA → acetyl-CoA + pyruvate  (mitochondria)
   MetaNetX MNXR101469 Closed in the default model.

8. MAR08666, EC 4.1.3.25
   (3S)-citramalyl-CoA → acetyl-CoA + pyruvate  (mitochondria)
   Rhea 22613, 22612; KEGG R00237; MetaNetX MNXR96735 Closed in the default model.

Genes: SUCLG1, SUCLG2, SUCLA2